One subsystem of KBase model GCF_000157355.2, a genome-scale metabolic model of Enterococcus casseliflavus EC20: 12 reactions and 16 genes.
The model file names no subsystems; reactions are grouped by the subsystem or pathway that their identifiers have in BiGG, VMH, KEGG or MetaCyc, so a group may be only a fragment of its pathway.

1. UDPglucose 4-epimerase, EC 5.1.3.2
   UDP-glucose <-> UDP-galactose  (cytosol)
   Genes: ECBG_RS10605

2. UTP:alpha-D-galactose-1-phosphate uridylyltransferase, EC 2.7.7.10
   UTP + D-Galactose 1-phosphate <-> PPi + UDP-galactose  (cytosol)
   Genes: ECBG_RS10600

3. Galactitol-1-phosphate:NAD oxidoreductase, EC 1.1.1.-, 1.1.1.251
   NAD + Galactitol 1-phosphate <-> NADH + H+ + D-Tagatose 6-phosphate  (cytosol)
   Genes: ECBG_RS08660

4. ATP:D-tagatose-6-phosphate 1-phosphotransferase, EC 2.7.1.11, 2.7.1.144, 2.7.1.56
   ATP + D-Tagatose 6-phosphate <-> ADP + H+ + D-Tagatose 1,6-biphosphate  (cytosol)
   Genes: (ECBG_RS13230 and ECBG_RS07270) or ECBG_RS11110

5. D-tagatose 1,6-bisphosphate D-glyceraldehyde-3-phosphate-lyase (glycerone-phosphate-forming), EC 4.1.2.40
   D-Tagatose 1,6-biphosphate <-> Glycerone-phosphate + Glyceraldehyde3-phosphate  (cytosol)
   Genes: ECBG_RS13215 and ECBG_RS11205 and ECBG_RS01000

6. a-galactosidase (stachyose), EC 3.2.1.22
   H2O + Stachyose -> Galactose + Melitose  (cytosol)
   Genes: ECBG_RS02450 and ECBG_RS04865 and ECBG_RS05340

7. melibiose galactohydrolase, EC 3.2.1.22
   H2O + Melibiose <-> D-Glucose + Galactose  (cytosol)
   Genes: ECBG_RS02450 and ECBG_RS04865 and ECBG_RS05340

8. ATP:D-galactose 1-phosphotransferase, EC 2.7.1.6
   ATP + Galactose <-> ADP + H+ + D-Galactose 1-phosphate  (cytosol)
   Genes: ECBG_RS10610

9. Raffinose galactohydrolase, EC 3.2.1.22
   H2O + Melitose -> Sucrose + Galactose  (cytosol)
   Genes: ECBG_RS02450 and ECBG_RS05340 and ECBG_RS04865

10. Raffinose fructohydrolase, EC 3.2.1.26
   H2O + Melitose -> D-Fructose + Melibiose  (cytosol)
   Genes: ECBG_RS15275 and ECBG_RS04715

11. Lactose 6-phosphate 6-phosphogalactohydrolase, EC 3.2.1.85
   H2O + Lactose-6-phosphate -> beta-D-Glucose + 6-Phospho-D-galactose  (cytosol)
   Genes: ECBG_RS12950

12. rxn03838, EC 3.2.1.22
   H2O + Manninotriose -> Galactose + Melibiose  (cytosol)
   Genes: ECBG_RS02450 and ECBG_RS04865 and ECBG_RS05340

Genes: ECBG_RS13230, ECBG_RS07270, ECBG_RS11110, ECBG_RS10605, ECBG_RS13215, ECBG_RS11205, ECBG_RS01000, ECBG_RS02450, ECBG_RS04865, ECBG_RS05340, ECBG_RS08660, ECBG_RS10600, ECBG_RS15275, ECBG_RS04715, ECBG_RS12950, ECBG_RS10610

Subsystem: Galactose metabolism